Terpenoid backbone biosynthesis in an organism or community that the file does not name
Subsystem of SRR9221904.asm1 (Gibbons-Lab/2021_microbiome_course_data), a genome-scale metabolic model of an organism or community that the file does not name. It holds 5 reactions and 4 genes.
The model file names no subsystems; reactions are grouped by the subsystem or pathway that their identifiers have in BiGG, VMH, KEGG or MetaCyc, so a group may be only a fragment of its pathway.

1. Geranylgeranyltranstransferase, EC 2.5.1.81
   Geranylgeranyl diphosphate + Isopentenyl diphosphate → All trans Pentaprenyl diphosphate + Diphosphate  (cytosol)
   Genes: k79_23_36 or k79_72_77 or k79_78_36

2. Trans pentaprenyltranstransferase, EC 2.5.1.-
   Isopentenyl diphosphate + All trans Pentaprenyl diphosphate → All trans Hexaprenyl diphosphate + Diphosphate  (cytosol)
   Genes: k79_72_77 or k79_78_36

3. Hydroxymethylglutaryl-CoA lyase, EC 4.1.3.4
   Hydroxymethylglutaryl CoA → Acetoacetate + Acetyl-CoA  (cytosol)

4. MECDPDH4E
   2-C-methyl-D-erythritol 2,4-cyclodiphosphate + Reduced ferredoxin + H+ ⇌ Oxidized ferredoxin + 1-hydroxy-2-methyl-2-(E)-butenyl 4-diphosphate + H2O  (cytosol)
   Genes: k79_107_92

5. 2C-methyl-D-erythritol 2,4 cyclodiphosphate dehydratase
   2-C-methyl-D-erythritol 2,4-cyclodiphosphate + NADPH → 1-hydroxy-2-methyl-2-(E)-butenyl 4-diphosphate + H2O + NADP+  (cytosol)
   Genes: k79_107_92